One subsystem of AGORA2 Clostridium hathewayi DSM 13479, a genome-scale metabolic model of Clostridium hathewayi DSM 13479, version 2.01: 144 reactions and 29 genes (part 2 of 2).

79. anteisoheptadecanoyl-UDP-glucosyltransferase (diglucosyl)
   Monoglucosyl-1,2 dianteisoheptadecanoylglycerol + UDPglucose <=> Diglucosyl-1,2 dianteisoheptadecanoylglycerol + proton + UDP  (cytosol)
   Genes: g.26553.CDS.5880

80. isotetradecanoyl-glycerol-3-phosphate O-acyltransferase, EC 2.3.1.15
   Glycerol 3-phosphate + proton + fa1coa,Iso-C14:0 CoA Isotetradecanoyl-CoA => 1-isotetradecanoyl-sn-glycerol 3-phosphate (12-methyl-tridecanoyl, iso-C14) + Coenzyme A  (cytosol)
   Genes: g.26553.CDS.4465 and g.26553.CDS.4851

81. isotetradecanoyl-1-acylglycerol-3-phosphate O-acyltransferase, EC 2.3.1.51
   1-isotetradecanoyl-sn-glycerol 3-phosphate (12-methyl-tridecanoyl, iso-C14) + fa1coa,Iso-C14:0 CoA Isotetradecanoyl-CoA => Coenzyme A + proton + 1,2-diisotetradecanoyl-sn-glycerol 3-phosphate (12-methyl-tridecanoyl, iso-C14)  (cytosol)
   Genes: g.26553.CDS.1430 or g.26553.CDS.651

82. isotetradecanoyl-phosphatidate cytidylyltransferase, EC 2.7.7.41
   CTP + proton + 1,2-diisotetradecanoyl-sn-glycerol 3-phosphate (12-methyl-tridecanoyl, iso-C14) => CDP-1,2-diisotetradecanoylglycerol (12-methyl-tridecanoyl, iso-C14) + Diphosphate  (cytosol)
   Genes: g.26553.CDS.3943

83. isotetradecanoyl-CDPdiacylglycerolsn-glycerol-3-phosphate 3-phosphatidyltransferase, EC 2.7.8.5
   CDP-1,2-diisotetradecanoylglycerol (12-methyl-tridecanoyl, iso-C14) + Glycerol 3-phosphate => CMP + proton + Phosphatidylglycerophosphate (12-methyltridecanoyl, iso-C14)  (cytosol)
   Genes: g.26553.CDS.5313 or g.26553.CDS.4000

84. isopentadecanoyl-glycerol-3-phosphate O-acyltransferase, EC 2.3.1.15
   Glycerol 3-phosphate + proton + fa3coa,Iso-C15:0 CoA Isopentadecanoyl-CoA => 1-isopentadecanoyl-sn-glycerol 3-phosphate (13-methyl-tetradecanoyl, iso-C15) + Coenzyme A  (cytosol)
   Genes: g.26553.CDS.4465 and g.26553.CDS.4851

85. isopentadecanoyl-1-acylglycerol-3-phosphate O-acyltransferase, EC 2.3.1.51
   1-isopentadecanoyl-sn-glycerol 3-phosphate (13-methyl-tetradecanoyl, iso-C15) + fa3coa,Iso-C15:0 CoA Isopentadecanoyl-CoA => Coenzyme A + proton + 1,2-diisopentadecanoyl-sn-glycerol 3-phosphate (13-methyl-tetradecanoyl, iso-C15)  (cytosol)
   Genes: g.26553.CDS.651 or g.26553.CDS.1430

86. isopentadecanoyl-phosphatidate cytidylyltransferase, EC 2.7.7.41
   CTP + proton + 1,2-diisopentadecanoyl-sn-glycerol 3-phosphate (13-methyl-tetradecanoyl, iso-C15) => CDP-1,2-diisopentadecanoylglycerol (13-methyl-tetradecanoyl, iso-C15) + Diphosphate  (cytosol)
   Genes: g.26553.CDS.3943

87. isopentadecanoyl-CDPdiacylglycerolsn-glycerol-3-phosphate 3-phosphatidyltransferase, EC 2.7.8.5
   CDP-1,2-diisopentadecanoylglycerol (13-methyl-tetradecanoyl, iso-C15) + Glycerol 3-phosphate => CMP + proton + Phosphatidylglycerophosphate (13-methyltetradecanoyl, iso-C15)  (cytosol)
   Genes: g.26553.CDS.4000 or g.26553.CDS.5313

88. isohexadecanoyl-glycerol-3-phosphate O-acyltransferase, EC 2.3.1.15
   Glycerol 3-phosphate + proton + fa6coa,Iso-C16:0 CoA Isohexadecanoyl-CoA => 1-isohexadecanoyl-sn-glycerol 3-phosphate (14-methyl-pentadecanoyl, iso-C16) + Coenzyme A  (cytosol)
   Genes: g.26553.CDS.4465 and g.26553.CDS.4851

89. isohexadecanoyl-1-acylglycerol-3-phosphate O-acyltransferase, EC 2.3.1.51
   1-isohexadecanoyl-sn-glycerol 3-phosphate (14-methyl-pentadecanoyl, iso-C16) + fa6coa,Iso-C16:0 CoA Isohexadecanoyl-CoA => Coenzyme A + proton + 1,2-diisohexadecanoyl-sn-glycerol 3-phosphate (14-methyl-pentadecanoyl, iso-C16)  (cytosol)
   Genes: g.26553.CDS.651 or g.26553.CDS.1430

90. isohexadecanoyl-phosphatidate cytidylyltransferase, EC 2.7.7.41
   CTP + proton + 1,2-diisohexadecanoyl-sn-glycerol 3-phosphate (14-methyl-pentadecanoyl, iso-C16) => CDP-1,2-diisohexadecanoylglycerol (14-methyl-pentadecanoyl, iso-C16) + Diphosphate  (cytosol)
   Genes: g.26553.CDS.3943

91. isohexadecanoyl-CDPdiacylglycerolsn-glycerol-3-phosphate 3-phosphatidyltransferase, EC 2.7.8.5
   CDP-1,2-diisohexadecanoylglycerol (14-methyl-pentadecanoyl, iso-C16) + Glycerol 3-phosphate => CMP + proton + Phosphatidylglycerophosphate (14-methylpentadecanoyl, iso-C16)  (cytosol)
   Genes: g.26553.CDS.5313 or g.26553.CDS.4000

92. isoheptadecanoyl-glycerol-3-phosphate O-acyltransferase, EC 2.3.1.15
   Glycerol 3-phosphate + fa11coa, Iso-C17:0 CoA Isoheptadecanoyl-CoA => 1-isoheptadecanoyl-sn-glycerol 3-phosphate (15-methyl-hexadecanoyl, iso-C17) + Coenzyme A  (cytosol)
   Genes: g.26553.CDS.4851 and g.26553.CDS.4465

93. isoheptadecanoyl-1-acylglycerol-3-phosphate O-acyltransferase, EC 2.3.1.51
   1-isoheptadecanoyl-sn-glycerol 3-phosphate (15-methyl-hexadecanoyl, iso-C17) + fa11coa, Iso-C17:0 CoA Isoheptadecanoyl-CoA => Coenzyme A + 1,2-diisoheptadecanoyl-sn-glycerol 3-phosphate (15-methyl-hexadecanoyl, iso-C17)  (cytosol)
   Genes: g.26553.CDS.651 or g.26553.CDS.1430

94. isoheptadecanoyl-phosphatidate cytidylyltransferase, EC 2.7.7.41
   CTP + proton + 1,2-diisoheptadecanoyl-sn-glycerol 3-phosphate (15-methyl-hexadecanoyl, iso-C17) => CDP-1,2-diisoheptadecanoylglycerol (15-methyl-hexadecanoyl, iso-C17) + Diphosphate  (cytosol)
   Genes: g.26553.CDS.3943

95. isoheptadecanoyl-CDPdiacylglycerolsn-glycerol-3-phosphate 3-phosphatidyltransferase, EC 2.7.8.5
   CDP-1,2-diisoheptadecanoylglycerol (15-methyl-hexadecanoyl, iso-C17) + Glycerol 3-phosphate => CMP + proton + Phosphatidylglycerophosphate (15-methyl-hexadecanoyl, iso-C17)  (cytosol)
   Genes: g.26553.CDS.4000 or g.26553.CDS.5313

96. isoheptadecanoyl-Phosphatidylglycerophosphate phosphohydrolase, EC 3.1.3.27
   Water + Phosphatidylglycerophosphate (15-methyl-hexadecanoyl, iso-C17) => Phosphatidylglycerol (15-methyl-hexadecanoyl, iso-C17) + hydrogenphosphate  (cytosol)

97. isoheptadecanoyl-CDPdiacylglycerol-serine O-phosphatidyltransferase, EC 2.7.8.8
   CDP-1,2-diisoheptadecanoylglycerol (15-methyl-hexadecanoyl, iso-C17) + L-serine => CMP + proton + Phosphatidylserine (15-methyl-hexadecanoyl, iso-C17)  (cytosol)

98. isoheptadecanoyl-phosphatidylserine decarboxylase, EC 4.1.1.65
   proton + Phosphatidylserine (15-methyl-hexadecanoyl, iso-C17) => Carbon dioxide + Phosphatidylethanolamine (15-methyl-hexadecanoyl, iso-C17)  (cytosol)

99. isoheptadecanoyl-phosphatidic acid phosphatase, EC 3.1.3.4
   Water + 1,2-diisoheptadecanoyl-sn-glycerol 3-phosphate (15-methyl-hexadecanoyl, iso-C17) => 1,2-Diisoheptadecanoyl-sn-glycerol + hydrogenphosphate  (cytosol)

100. glycerol-3-phosphate cytidylyltransferase, EC 2.7.7.39
   CTP + Glycerol 3-phosphate + proton => CDPglycerol + Diphosphate  (cytosol)

101. glycerol-3-phosphate dehydrogenase (NADP), EC 1.1.1.94
   Glycerol 3-phosphate + Nicotinamide adenine dinucleotide phosphate => Dihydroxyacetone phosphate + proton + Nicotinamide adenine dinucleotide phosphate - reduced  (cytosol)
   Genes: g.26553.CDS.4323 or g.26553.CDS.4323

102. glycerol 3 phosphate dehydrogenase FAD irreversible
   Flavin adenine dinucleotide oxidized + Glycerol 3-phosphate => Dihydroxyacetone phosphate + Flavin adenine dinucleotide reduced  (cytosol)
   Genes: g.26553.CDS.3730

103. Phosphatidylserine syntase (n-C18:0), EC 2.7.8.8
   CDP-1,2-dioctadecanoylglycerol + L-serine => CMP + proton + phosphatidylserine (dioctadecanoyl, n-C18:0)  (cytosol)

104. Phosphatidylserine decarboxylase (n-C18:0), EC 4.1.1.65
   proton + phosphatidylserine (dioctadecanoyl, n-C18:0) => Carbon dioxide + phosphatidylethanolamine (dioctadecanoyl, n-C18:0)  (cytosol)

105. anteisopentadecanoyl-UDP-glucosyltransferase (monoglucosyl)
   1,2-Dianteisopentadecanoyl-sn-glycerol + UDPglucose <=> proton + Monoglucosyl-1,2 dianteisopentadecanoylglycerol + UDP  (cytosol)
   Genes: g.26553.CDS.5880

106. anteisopentadecanoyl-UDP-glucosyltransferase (diglucosyl)
   Monoglucosyl-1,2 dianteisopentadecanoylglycerol + UDPglucose <=> Diglucosyl-1,2 dianteisopentadecanoylglycerol + proton + UDP  (cytosol)
   Genes: g.26553.CDS.5880

107. Glycerophosphodiester Phosphodiesterase (Glycerophosphocholine), EC 3.1.4.2, 3.1.4.46
   sn-Glycero-3-phosphocholine + Water => Choline + Glycerol 3-phosphate + proton  (cytosol)
   Genes: g.26553.CDS.5956 or g.26553.CDS.4769 or g.26553.CDS.2878 or g.26553.CDS.611 or g.26553.CDS.2015 or g.26553.CDS.5674 or g.26553.CDS.3993

108. Lysophospholipase L1 (2-acylglycerophosphoethanolamine, n-C12:0), EC 3.1.1.5
   1-Acyl-sn-glycero-3-phosphoethanolamine (n-C12:0) + Water => laurate + sn-Glycero-3-phosphoethanolamine + proton  (cytosol)
   Genes: g.26553.CDS.24 or g.26553.CDS.3687 or g.26553.CDS.6204 or g.26553.CDS.1074

109. Glycerophosphodiester phosphodiesterase (Glycerophosphoethanolamine), EC 3.1.4.46
   sn-Glycero-3-phosphoethanolamine + Water => Ethanolamine + Glycerol 3-phosphate + proton  (cytosol)
   Genes: g.26553.CDS.611 or g.26553.CDS.5674 or g.26553.CDS.3993 or g.26553.CDS.2015 or g.26553.CDS.4769 or g.26553.CDS.5956 or g.26553.CDS.2878

110. Lysophospholipase L1 (2-acylglycerophosphoethanolamine, n-C14:0), EC 3.1.1.5
   1-Acyl-sn-glycero-3-phosphoethanolamine (n-C14:0) + Water => sn-Glycero-3-phosphoethanolamine + proton + tetradecanoate (n-C14:0)  (cytosol)
   Genes: g.26553.CDS.6204 or g.26553.CDS.1074 or g.26553.CDS.3687 or g.26553.CDS.24

111. Lysophospholipase L1 (2-acylglycerophosphoethanolamine, n-C14:1), EC 3.1.1.5
   1-Acyl-sn-glycero-3-phosphoethanolamine (n-C14:1) + Water => sn-Glycero-3-phosphoethanolamine + proton + tetradecenoate (n-C14:1)  (cytosol)
   Genes: g.26553.CDS.1074 or g.26553.CDS.6204 or g.26553.CDS.3687 or g.26553.CDS.24

112. Lysophospholipase L1 (2-acylglycerophosphoethanolamine, n-C16:0), EC 3.1.1.5
   1-Acyl-sn-glycero-3-phosphoethanolamine (n-C16:0) + Water => sn-Glycero-3-phosphoethanolamine + proton + Hexadecanoate (n-C16:0)  (cytosol)
   Genes: g.26553.CDS.1074 or g.26553.CDS.6204 or g.26553.CDS.24 or g.26553.CDS.3687

113. Lysophospholipase L1 (2-acylglycerophosphoethanolamine, n-C16:1), EC 3.1.1.5
   1-Acyl-sn-glycero-3-phosphoethanolamine (n-C16:1) + Water => sn-Glycero-3-phosphoethanolamine + proton + Hexadecenoate (n-C16:1)  (cytosol)
   Genes: g.26553.CDS.3687 or g.26553.CDS.24 or g.26553.CDS.1074 or g.26553.CDS.6204

114. Lysophospholipase L1 (2-acylglycerophosphoethanolamine, n-C18:0), EC 3.1.1.5
   1-Acyl-sn-glycero-3-phosphoethanolamine (n-C18:0) + Water => sn-Glycero-3-phosphoethanolamine + proton + octadecanoate (n-C18:0)  (cytosol)
   Genes: g.26553.CDS.3687 or g.26553.CDS.24 or g.26553.CDS.1074 or g.26553.CDS.6204

115. Lysophospholipase L1 (2-acylglycerophosphoethanolamine, n-C18:1), EC 3.1.1.5
   1-Acyl-sn-glycero-3-phosphoethanolamine (n-C18:1) + Water => sn-Glycero-3-phosphoethanolamine + proton + octadecenoate (n-C18:1)  (cytosol)
   Genes: g.26553.CDS.24 or g.26553.CDS.3687 or g.26553.CDS.1074 or g.26553.CDS.6204

116. Lysophospholipase L1 (2-acylglycerophosphoglycerol, n-C12:0), EC 3.1.1.5
   1-Acyl-sn-glycero-3-phosphoglycerol (n-C12:0) + Water => laurate + Glycerophosphoglycerol + proton  (cytosol)
   Genes: g.26553.CDS.1074 or g.26553.CDS.6204 or g.26553.CDS.24 or g.26553.CDS.3687

117. Glycerophosphodiester phosphodiesterase (Glycerophosphoglycerol), EC 3.1.4.46
   Glycerophosphoglycerol + Water => Glycerol 3-phosphate + Glycerol + proton  (cytosol)
   Genes: g.26553.CDS.5674 or g.26553.CDS.2015 or g.26553.CDS.3993 or g.26553.CDS.611 or g.26553.CDS.2878 or g.26553.CDS.4769 or g.26553.CDS.5956

118. Lysophospholipase L1 (2-acylglycerophosphoglycerol, n-C14:0), EC 3.1.1.5
   1-Acyl-sn-glycero-3-phosphoglycerol (n-C14:0) + Water => Glycerophosphoglycerol + proton + tetradecanoate (n-C14:0)  (cytosol)
   Genes: g.26553.CDS.6204 or g.26553.CDS.1074 or g.26553.CDS.24 or g.26553.CDS.3687

119. Lysophospholipase L1 (2-acylglycerophosphoglycerol, n-C14:1), EC 3.1.1.5
   1-Acyl-sn-glycero-3-phosphoglycerol (n-C14:1) + Water => Glycerophosphoglycerol + proton + tetradecenoate (n-C14:1)  (cytosol)
   Genes: g.26553.CDS.1074 or g.26553.CDS.6204 or g.26553.CDS.3687 or g.26553.CDS.24

120. Lysophospholipase L1 (2-acylglycerophosphoglycerol, n-C16:0), EC 3.1.1.5
   1-Acyl-sn-glycero-3-phosphoglycerol (n-C16:0) + Water => Glycerophosphoglycerol + proton + Hexadecanoate (n-C16:0)  (cytosol)
   Genes: g.26553.CDS.24 or g.26553.CDS.3687 or g.26553.CDS.1074 or g.26553.CDS.6204

121. Lysophospholipase L1 (2-acylglycerophosphoglycerol, n-C16:1), EC 3.1.1.5
   1-Acyl-sn-glycero-3-phosphoglycerol (n-C16:1) + Water => Glycerophosphoglycerol + proton + Hexadecenoate (n-C16:1)  (cytosol)
   Genes: g.26553.CDS.1074 or g.26553.CDS.6204 or g.26553.CDS.24 or g.26553.CDS.3687

122. Lysophospholipase L1 (2-acylglycerophosphoglycerol, n-C18:0), EC 3.1.1.5
   1-Acyl-sn-glycero-3-phosphoglycerol (n-C18:0) + Water => Glycerophosphoglycerol + proton + octadecanoate (n-C18:0)  (cytosol)
   Genes: g.26553.CDS.24 or g.26553.CDS.3687 or g.26553.CDS.1074 or g.26553.CDS.6204

123. Lysophospholipase L1 (2-acylglycerophosphoglycerol, n-C18:1), EC 3.1.1.5
   1-Acyl-sn-glycero-3-phosphoglycerol (n-C18:1) + Water => Glycerophosphoglycerol + proton + octadecenoate (n-C18:1)  (cytosol)
   Genes: g.26553.CDS.6204 or g.26553.CDS.1074 or g.26553.CDS.24 or g.26553.CDS.3687

124. Lysophospholipase L2 (2-acylglycerophosphotidate, n-C12:0), EC 3.1.1.5
   2-dodecanoyl-sn-glycerol 3-phosphate + Water => laurate + Glycerol 3-phosphate + 2 proton  (cytosol)
   Genes: g.26553.CDS.1074 or g.26553.CDS.6204 or g.26553.CDS.3687 or g.26553.CDS.24

125. Lysophospholipase L2 (2-acylglycerophosphotidate, n-C14:0), EC 3.1.1.5
   2-tetradecanoyl-sn-glycerol 3-phosphate + Water => Glycerol 3-phosphate + 2 proton + tetradecanoate (n-C14:0)  (cytosol)
   Genes: g.26553.CDS.6204 or g.26553.CDS.1074 or g.26553.CDS.3687 or g.26553.CDS.24

126. Lysophospholipase L2 (2-acylglycerophosphotidate, n-C14:1), EC 3.1.1.5
   2-tetradec-7-enoyl-sn-glycerol 3-phosphate + Water => Glycerol 3-phosphate + 2 proton + tetradecenoate (n-C14:1)  (cytosol)
   Genes: g.26553.CDS.1074 or g.26553.CDS.6204 or g.26553.CDS.3687 or g.26553.CDS.24

127. Lysophospholipase L2 (2-acylglycerophosphotidate, n-C16:0), EC 3.1.1.5
   2-hexadecanoyl-sn-glycerol 3-phosphate + Water => Glycerol 3-phosphate + 2 proton + Hexadecanoate (n-C16:0)  (cytosol)
   Genes: g.26553.CDS.3687 or g.26553.CDS.24 or g.26553.CDS.1074 or g.26553.CDS.6204

128. Lysophospholipase L2 (2-acylglycerophosphotidate, n-C16:1), EC 3.1.1.5
   2-hexadec-9-enoyl-sn-glycerol 3-phosphate + Water => Glycerol 3-phosphate + 2 proton + Hexadecenoate (n-C16:1)  (cytosol)
   Genes: g.26553.CDS.1074 or g.26553.CDS.6204 or g.26553.CDS.24 or g.26553.CDS.3687

129. Lysophospholipase L2 (2-acylglycerophosphotidate, n-C18:0), EC 3.1.1.5
   2-octadecanoyl-sn-glycerol 3-phosphate + Water => Glycerol 3-phosphate + 2 proton + octadecanoate (n-C18:0)  (cytosol)
   Genes: g.26553.CDS.24 or g.26553.CDS.3687 or g.26553.CDS.6204 or g.26553.CDS.1074

130. Lysophospholipase L2 (2-acylglycerophosphotidate, n-C18:1), EC 3.1.1.5
   2-octadec-11-enoyl-sn-glycerol 3-phosphate + Water => Glycerol 3-phosphate + 2 proton + octadecenoate (n-C18:1)  (cytosol)
   Genes: g.26553.CDS.1074 or g.26553.CDS.6204 or g.26553.CDS.24 or g.26553.CDS.3687

131. Lysophospholipase L2 (2-acylglycerophosphoethanolamine, n-C12:0), EC 3.1.1.5
   2-Acyl-sn-glycero-3-phosphoethanolamine (n-C12:0) + Water => laurate + sn-Glycero-3-phosphoethanolamine + proton  (cytosol)
   Genes: g.26553.CDS.1074 or g.26553.CDS.6204 or g.26553.CDS.3687 or g.26553.CDS.24

132. Lysophospholipase L2 (2-acylglycerophosphoethanolamine, n-C14:0), EC 3.1.1.5
   2-Acyl-sn-glycero-3-phosphoethanolamine (n-C14:0) + Water => sn-Glycero-3-phosphoethanolamine + proton + tetradecanoate (n-C14:0)  (cytosol)
   Genes: g.26553.CDS.3687 or g.26553.CDS.24 or g.26553.CDS.1074 or g.26553.CDS.6204

133. Lysophospholipase L2 (2-acylglycerophosphoethanolamine, n-C14:1), EC 3.1.1.5
   2-Acyl-sn-glycero-3-phosphoethanolamine (n-C14:1) + Water => sn-Glycero-3-phosphoethanolamine + proton + tetradecenoate (n-C14:1)  (cytosol)
   Genes: g.26553.CDS.1074 or g.26553.CDS.6204 or g.26553.CDS.3687 or g.26553.CDS.24

134. Lysophospholipase L2 (2-acylglycerophosphoethanolamine, n-C16:0), EC 3.1.1.5
   2-Acyl-sn-glycero-3-phosphoethanolamine (n-C16:0) + Water => sn-Glycero-3-phosphoethanolamine + proton + Hexadecanoate (n-C16:0)  (cytosol)
   Genes: g.26553.CDS.6204 or g.26553.CDS.1074 or g.26553.CDS.24 or g.26553.CDS.3687

135. Lysophospholipase L2 (2-acylglycerophosphoethanolamine, n-C16:1), EC 3.1.1.5
   2-Acyl-sn-glycero-3-phosphoethanolamine (n-C16:1) + Water => sn-Glycero-3-phosphoethanolamine + proton + Hexadecenoate (n-C16:1)  (cytosol)
   Genes: g.26553.CDS.24 or g.26553.CDS.3687 or g.26553.CDS.1074 or g.26553.CDS.6204

136. Lysophospholipase L2 (2-acylglycerophosphoethanolamine, n-C18:0), EC 3.1.1.5
   2-Acyl-sn-glycero-3-phosphoethanolamine (n-C18:0) + Water => sn-Glycero-3-phosphoethanolamine + proton + octadecanoate (n-C18:0)  (cytosol)
   Genes: g.26553.CDS.24 or g.26553.CDS.3687 or g.26553.CDS.6204 or g.26553.CDS.1074

137. Lysophospholipase L2 (2-acylglycerophosphoethanolamine, n-C18:1), EC 3.1.1.5
   2-Acyl-sn-glycero-3-phosphoethanolamine (n-C18:1) + Water => sn-Glycero-3-phosphoethanolamine + proton + octadecenoate (n-C18:1)  (cytosol)
   Genes: g.26553.CDS.24 or g.26553.CDS.3687 or g.26553.CDS.6204 or g.26553.CDS.1074

138. Lysophospholipase L2 (2-acylglycerophosphoglycerol, n-C12:0), EC 3.1.1.5
   2-Acyl-sn-glycero-3-phosphoglycerol (n-C12:0) + Water => laurate + Glycerophosphoglycerol + proton  (cytosol)
   Genes: g.26553.CDS.6204 or g.26553.CDS.1074 or g.26553.CDS.24 or g.26553.CDS.3687

139. Lysophospholipase L2 (2-acylglycerophosphoglycerol, n-C14:0), EC 3.1.1.5
   2-Acyl-sn-glycero-3-phosphoglycerol (n-C14:0) + Water => Glycerophosphoglycerol + proton + tetradecanoate (n-C14:0)  (cytosol)
   Genes: g.26553.CDS.3687 or g.26553.CDS.24 or g.26553.CDS.6204 or g.26553.CDS.1074

140. Lysophospholipase L2 (2-acylglycerophosphoglycerol, n-C14:1), EC 3.1.1.5
   2-Acyl-sn-glycero-3-phosphoglycerol (n-C14:1) + Water => Glycerophosphoglycerol + proton + tetradecenoate (n-C14:1)  (cytosol)
   Genes: g.26553.CDS.3687 or g.26553.CDS.24 or g.26553.CDS.1074 or g.26553.CDS.6204

141. Lysophospholipase L2 (2-acylglycerophosphoglycerol, n-C16:0), EC 3.1.1.5
   2-Acyl-sn-glycero-3-phosphoglycerol (n-C16:0) + Water => Glycerophosphoglycerol + proton + Hexadecanoate (n-C16:0)  (cytosol)
   Genes: g.26553.CDS.3687 or g.26553.CDS.24 or g.26553.CDS.6204 or g.26553.CDS.1074

142. Lysophospholipase L2 (2-acylglycerophosphoglycerol, n-C16:1), EC 3.1.1.5
   2-Acyl-sn-glycero-3-phosphoglycerol (n-C16:1) + Water => Glycerophosphoglycerol + proton + Hexadecenoate (n-C16:1)  (cytosol)
   Genes: g.26553.CDS.24 or g.26553.CDS.3687 or g.26553.CDS.1074 or g.26553.CDS.6204

143. Lysophospholipase L2 (2-acylglycerophosphoglycerol, n-C18:0), EC 3.1.1.5
   2-Acyl-sn-glycero-3-phosphoglycerol (n-C18:0) + Water => Glycerophosphoglycerol + proton + octadecanoate (n-C18:0)  (cytosol)
   Genes: g.26553.CDS.3687 or g.26553.CDS.24 or g.26553.CDS.1074 or g.26553.CDS.6204

144. Lysophospholipase L2 (2-acylglycerophosphoglycerol, n-C18:1), EC 3.1.1.5
   2-Acyl-sn-glycero-3-phosphoglycerol (n-C18:1) + Water => Glycerophosphoglycerol + proton + octadecenoate (n-C18:1)  (cytosol)
   Genes: g.26553.CDS.24 or g.26553.CDS.3687 or g.26553.CDS.6204 or g.26553.CDS.1074

Subsystem: Glycerophospholipid metabolism